Phenylethylamine Metabolism (SMP0469216)

Organism: Cloacibacillus evryensis DSM 19522
Category: Metabolite Pathway / Metabolic
Propagated by homology from SMP0002041

Summary
The process of phenylethylamine metabolism starts with 2-phenylethylamine interacting with an oxygen molecule and a water molecule in the periplasmic space through a phenylethylamine oxidase. This reaction results in the release of a hydrogen peroxide, ammonium and phenylacetaldehyde. Phenylacetaldehyde is introduced into the cytosol and degraded into phenylacetate by reaction with a phenylacetaldehyde dehydrogenase. This reaction involves phenylacetaldehyde interacting with NAD, and a water molecule and then resulting in the release of NADH, and 2 hydrogen ion. Phenylacetate is then degraded. The first step involves phenylacetate interacting with an coenzyme A and an ATP driven phenylacetate-CoA ligase resulting in the release of a AMP, a diphosphate and a phenylacetyl-CoA. This resulting compound the interacts with a hydrogen ion, NADPH, and oxygen molecule through a ring 1,2-phenylacetyl-CoA epoxidase protein complex resulting in the release of a water molecule, an NADP and a 2-(1,2-epoxy-1,2-dihydrophenyl)acetyl-CoA. This compound is then metabolized by a ring 1,2 epoxyphenylacetyl-CoA isomerase resulting in a 2-oxepin-2(3H)-ylideneacetyl-CoA. This compound is then hydrolated through a oxepin-CoA hydrolase resulting in a 3-oxo-5,6-didehydrosuberyl-CoA semialdehyde. This commpound then interacts with a water molecule and NADP driven 3-oxo-5,6-dehydrosuberyl-CoA semialadehyde dehydrogenase resulting in 2 hydrogen ions, a NADPH and a 3-oxo-5,6-didehydrosuberyl-CoA. The resulting compound interacts with a coenzyme A and a 3-oxo-5,6 dehydrosuberyl-CoA thiolase resulting in an acetyl-CoA and a 2,3-didehydroadipyl-CoA. This resulting compound is the hydrated by a 2,3-dehydroadipyl-CoA hydratas resulting in a 3-hydroxyadipyl-CoA whuch is dehydrogenated through an NAD driven 3-hydroxyadipyl-CoA dehydrogenase resulting in a NADH, a hydrogen ion and a 3-oxoadipyl-CoA. The latter compound then interacts with conezyme A through a beta-ketoadipyl-CoA thiolase resulting in an acetyl-CoA and a succinyl-CoA. The succinyl-CoA is then integrated into the TCA cycle.